Glycine and Serine Metabolism in an organism or community that the file does not name
Subsystem of iECUMN_1333 (pascalaldo/bigg_models_data), a genome-scale metabolic model of an organism or community that the file does not name. It holds 14 reactions and 14 genes.
The model file names no subsystems; reactions are grouped by the subsystem or pathway that their identifiers have in BiGG, VMH, KEGG or MetaCyc, so a group may be only a fragment of its pathway.

1. D-serine dehydrogenase (DSERDHr)
   NADP+ + D-Serine ⇌ 2-Aminomalonate semialdehyde + H+ + NADPH  (cytosol)
   Genes: ECUMN_1806

2. L-serine dehydrogenase (LSERDHr), EC 1.1.1.276
   NADP+ + L-Serine ⇌ 2-Aminomalonate semialdehyde + H+ + NADPH  (cytosol)
   Genes: ECUMN_1806

3. glycerate kinase (GLYCK2), EC 2.7.1.165, 2.7.1.31
   ATP + (R)-Glycerate → D-Glycerate 2-phosphate + ADP + H+  (cytosol)
   Genes: ECUMN_3606

4. N-methyltryptophan oxidase (MTRPOX), EC 1.5.3.2
   N-Methyltryptophan + H2O + O2 → Formaldehyde + Hydrogen peroxide + L-Tryptophan  (cytosol)
   Genes: ECUMN_1233

5. phosphoglycerate dehydrogenase (PGCD), EC 1.1.1.95
   3-Phospho-D-glycerate + NAD+ → 3-Phosphohydroxypyruvate + H+ + NADH  (cytosol)
   Genes: ECUMN_3254

6. phosphoserine transaminase (PSERT), EC 2.6.1.52
   3-Phosphohydroxypyruvate + L-Glutamate → 2-Oxoglutarate + O-Phospho-L-serine  (cytosol)
   Genes: ECUMN_1100

7. phosphoserine phosphatase (L-serine) (PSP_L), EC 3.1.3.3
   H2O + O-Phospho-L-serine → Phosphate + L-Serine  (cytosol)
   Genes: ECUMN_5012

8. glycine hydroxymethyltransferase, reversible (GHMT2r), EC 2.1.2.1
   L-Serine + 5,6,7,8-Tetrahydrofolate ⇌ Glycine + H2O + 5,10-Methylenetetrahydrofolate  (cytosol)
   Genes: ECUMN_2871

9. glycine C-acetyltransferase (GLYAT), EC 2.3.1.29, 2.3.1.37
   Acetyl-CoA + Glycine ⇌ L-2-Amino-3-oxobutanoate + CoA  (cytosol)
   Genes: ECUMN_4134

10. L-serine deaminase (SERD_L), EC 4.3.1.15, 4.3.1.17, 4.3.1.19
   L-Serine → Ammonium + Pyruvate  (cytosol)
   Genes: ECUMN_3126 or ECUMN_2106 or ECUMN_2106 or ECUMN_4239

11. phospho-L-serine phosphatase (periplasmic) (PSP_Lpp), EC 3.1.3.3
   H2O + O-Phospho-L-serine → Phosphate + L-Serine  (periplasm)
   Genes: ECUMN_4591

12. sarcosine oxidase (SARCOX), EC 1.5.3.1
   H2O + O2 + Sarcosine → Formaldehyde + Glycine + Hydrogen peroxide  (cytosol)
   Genes: ECUMN_1233

13. D-serine deaminase (SERD_D), EC 4.3.1.18
   D-Serine → Ammonium + Pyruvate  (cytosol)
   Genes: ECUMN_2695

14. L-threonine dehydrogenase (THRD), EC 1.1.1.103
   NAD+ + L-Threonine → L-2-Amino-3-oxobutanoate + H+ + NADH  (cytosol)
   Genes: ECUMN_4133

Genes: ECUMN_1806, ECUMN_2871, ECUMN_4134, ECUMN_3606, ECUMN_1233, ECUMN_3254, ECUMN_1100, ECUMN_5012, ECUMN_4591, ECUMN_2695, ECUMN_3126, ECUMN_2106, ECUMN_4239, ECUMN_4133